A KEGG organism pathway
Organism: Atlantibacter hermannii (Prokaryotes > Bacteria > Enterobacteria > Atlantibacter)
Derived from the reference map by orthology, which does not show that the pathway is active here.

## Reaction sequence 1
1) Nitrate => Nitrite. Nitrite + Acceptor + H2O <=> Nitrate + Reduced acceptor (R00798, EC 1.7.99.-). Catalysed by nitrate reductase / nitrite oxidoreductase, alpha subunit: narZ (NCTC12129_02451), narG_1 (NCTC12129_02982); nitrate reductase / nitrite oxidoreductase, beta subunit: narY (NCTC12129_02450), narH_2 (NCTC12129_02981); assimilatory nitrate reductase catalytic subunit: narB (NCTC12129_02992), napA_4 (NCTC12129_02993); nitrate reductase gamma subunit: narI2 (NCTC12129_02448), narI (NCTC12129_02978); nitrate reductase (cytochrome), electron transfer subunit: napB (NCTC12129_01369). Alternatively: Nitrate + Hydroquinone <=> Nitrite + Quinone + H2O (R09497, EC 1.7.5.1). Catalysed by nitrate reductase / nitrite oxidoreductase, alpha subunit: narZ, narG_1; nitrate reductase / nitrite oxidoreductase, beta subunit: narY, narH_2; nitrate reductase gamma subunit: narI2, narI.
2) Nitrite => Ammonia. Ammonia + 3 NAD+ + 2 H2O <=> Nitrite + 3 NADH + 3 H+ (R00787, EC 1.7.1.15, 1.7.1.4). Catalysed by nitrite reductase [NAD(P)H]: nirB_2 (NCTC12129_02994), nirB_3 (NCTC12129_02995), nirB_4 (NCTC12129_02996), nirB_5 (NCTC12129_02997); nitrite reductase (NADH) large subunit: nirB_1 (NCTC12129_00408); nitrite reductase (NADH) small subunit: nirD (NCTC12129_00407). Alternatively: Ammonia + 2 H2O + 6 Ferricytochrome c <=> Nitrite + 6 Ferrocytochrome c + 6 H+ (R05712, EC 1.7.2.2). Catalysed by nitrite reductase (cytochrome c-552): nrfA_1 (NCTC12129_00045).

The pathway described above: Nitrogen cycle - Atlantibacter hermannii
KEGG pathway ahn01310
Class: Pathway map

This map is essentially the same as map00910 Nitrogen metabolism, but an emphasis here is how chemical compounds are transformed as a biogeochemical cycle and how different microorganisms are involved in specific transformation processes represented by KEGG module M numbers. They include: nitrogen fixation of converting atmospheric nitrogen to ammonia by diazotrophs, such as Rhizobium and Klebsiella, nitrification or oxidation of ammonia to nitrite and nitrate by denitrifying bacteria, such as Nitrosospira, denitrification or reduction of nitrate ultimately to molecular nitrogen by denitrifying bacteria, such as Pseudomonas, dissimilatory nitrate reduction from nitrate to ammonia by many bacteria including Enterobacteria, and annamox or anaerobic ammonium oxidation for conversion of nitrite and ammonium ion directly to molecular nitrogen by certain Planctomycetota. In the nitrogen cycle, eukaryotes are involved only in the energy-consuming assimilatory nitrate reduction. More details of organism groups responsible for each transformation step can be viewed from Taxonomy mapping.

## Modules complete in this genome
Assimilatory nitrate reduction, nitrate => ammonia (M00531)
Dissimilatory nitrate reduction, nitrate => ammonia (M00530)
